# Vancomycin resistance - Limosilactobacillus reuteri I5007
KEGG pathway lrt01502
Organism: Limosilactobacillus reuteri I5007 (Prokaryotes > Bacteria > Bacilli > Limosilactobacillus)
Genes are placed on KEGG's reference pathway by orthology. The organism may not use every step.
Class: Human Diseases > Drug resistance: antimicrobial

## Genes
- ddl (LRI_1443): D-alanine--D-alanine ligase [K01921; EC 6.3.2.4]
- LRI_1702: alanine racemase [K01775; EC 5.1.1.1]
- LRI_1714: UDP-N-acetylmuramoylalanyl-D-glutamyl-2,6-diaminopimelate--D-alanyl-D-alanine ligase [K01929; EC 6.3.2.10]
- mraY (LRI_1322): phospho-N-acetylmuramoyl-pentapeptide-transferase [K01000; EC 2.7.8.13]
- murG (LRI_1320): UDP-N-acetylglucosamine:LPS N-acetylglucosamine transferase [K02563; EC 2.4.1.227]
